Path2Models BMID000000141607: Lipopolysaccharide biosynthesis
Organism: Helicobacter pylori (strain Shi470)
20 reactions and 29 genes.
The model assigns no subsystems; reactions are grouped by the KEGG pathway of their KEGG reaction, so a group may be only a fragment of its pathway. Arrows are two-way because the pipeline did not curate directions.

- UDP + D-glucosyllipopolysaccharide <=> 1-acyl-sn-glycero-3-phosphoserine + UDP-D-glucose(2-) in the intracellular. UDPglucose:lipopolysaccharide glucosyltransferase (EC 2.4.1.-, 2.4.1.58), encoded by HPSH_00805 or HPSH_07215.
- sedoheptulose 7-phosphate(2-) <=> D-glycero-beta-D-manno-heptose 7-phosphate in the intracellular. D-glycero-beta-D-manno-heptose-7-phosphate aldose-ketose-isomerase (EC 5.3.1.28), encoded by HPSH_02525.
- H(+) + D-glycero-beta-D-manno-heptose 1,7-bisphosphate + ADP <=> D-glycero-beta-D-manno-heptose 7-phosphate + ATP in the intracellular. ATP:D-glycero-beta-D-manno-heptose 7-phosphate 1-phosphotransferase (EC 2.7.1.167), encoded by HPSH_02520.
- D-glycero-beta-D-manno-heptose 1,7-bisphosphate + H2O <=> D-glycero-beta-D-manno-heptose 1-phosphate + phosphate in the intracellular. D-glycero-beta-D-manno-heptose 1,7-bisphosphate 7-phosphohydrolase (EC 3.1.3.82), encoded by HPSH_02510 or MetaCyc_GHHZ_503_MONOMER.
- H(+) + D-glycero-beta-D-manno-heptose 1-phosphate + ATP <=> diphosphate(3-) + ADP-D-glycero-D-manno-heptose(2-) in the intracellular. ATP:D-glycero-beta-D-manno-heptose 1-phosphate adenylyltransferase (EC 2.7.7.70), encoded by HPSH_02520 or MetaCyc_GHHZ_505_MONOMER.
- ADP-D-glycero-D-manno-heptose(2-) <=> ADP-L-glycero-beta-D-manno-heptose in the intracellular. ADP-D-glycero-D-manno-heptose 6-epimerase (EC 5.1.3.20), encoded by HPSH_02515 or MetaCyc_GHHZ_504_MONOMER.
- H(+) + diphosphate(3-) + CMP-3-deoxy-D-manno-octulosonate <=> CTP(3-) + 3-deoxy-D-manno-octulosonate in the intracellular. CTP:3-deoxy-D-manno-octulosonate cytidylyltransferase (EC 2.7.7.38), encoded by HPSH_01195 or MetaCyc_GHHZ_238_MONOMER.
- phosphate + 3-deoxy-D-manno-octulosonate <=> 8-phosphonato-3-deoxy-D-manno-oct-2-ulosonate(3-) + H2O in the intracellular. 3-Deoxy-D-manno-octulosonate-8-phosphate 8-phosphohydrolase (EC 3.1.3.45), encoded by HPSH_08180 or MetaCyc_GHHZ_1629_MONOMER.
- D-arabinose 5-phosphate + H2O + phosphoenolpyruvate <=> 8-phosphonato-3-deoxy-D-manno-oct-2-ulosonate(3-) + phosphate in the intracellular. phosphoenolpyruvate:D-arabinose-5-phosphate C-(1-carboxyvinyl)transferase (phosphate-hydrolysing, 2-carboxy-2-oxoethyl-forming) (EC 2.5.1.55, 4.1.2.16), encoded by HPSH_00015 or MetaCyc_GHHZ_3_MONOMER.
- (KDO)2-(lauroyl)-lipid IVA + holo-[acyl-carrier protein] <=> a dodecanoyl-[acp] + (KDO)2-lipid IVA in the intracellular. R05146 (EC 2.3.1.-), encoded by HPSH_01455 or MetaCyc_GHHZ_290_MONOMER.
- H(+) + CMP + (KDO)2-lipid IVA <=> (KDO)-lipid IVA + CMP-3-deoxy-D-manno-octulosonate in the intracellular. CMP-3-deoxy-D-manno-oct-2-ulosonate:(KDO)-lipid IVA 3-deoxy-D-manno-oct-2-ulosonate transferase (EC 2.4.99.13), encoded by HPSH_05045 or MetaCyc_GHHZ_1006_MONOMER.
- H(+) + (KDO)-lipid IVA + CMP <=> lipid IVA(4-) + CMP-3-deoxy-D-manno-octulosonate in the intracellular. CMP-3-deoxy-D-manno-oct-2-ulosonate:lipid IVA 3-deoxy-D-manno-oct-2-ulosonate transferase (EC 2.4.99.12), encoded by HPSH_05045 or MetaCyc_GHHZ_1006_MONOMER.
- H(+) + lipid IVA(4-) + ADP <=> lipid A disaccharide + ATP in the intracellular. ATP:2,3,2',3'-tetrakis(3-hydroxytetradecanoyl)-D-glucosaminyl-beta-D-1,6-glucosaminyl-alpha-phosphate 4-O'-phosphotransferase (EC 2.7.1.130), encoded by HPSH_01705 or MetaCyc_GHHZ_339_MONOMER.
- H(+) + lipid A disaccharide + UDP <=> UDP-2,3-bis(3-hydroxytetradecanoyl)-D-glucosamine(2-) + lipid X(2-) in the intracellular. UDP-2,3-bis(3-hydroxytetradecanoyl)glucosamine:2,3-bis-(3-hydroxytetradecanoyl)-alpha-D-glucosaminyl-1-phosphate 2,3-bis(3-hydroxytetradecanoyl)-glucosaminyltransferase (EC 2.4.1.182), encoded by HPSH_02475 or MetaCyc_GHHZ_496_MONOMER.
- 2 H(+) + lipid X(2-) + UMP(2-) <=> UDP-2,3-bis(3-hydroxytetradecanoyl)-D-glucosamine(2-) + H2O in the intracellular. UDP-2,3-bis[(3R)-3-hydroxymyristoyl]-alpha-D-glucosamine 2,3-bis[(3R)-3-hydroxymyristoyl]-beta-D-glucosaminyl 1-phosphate phosphohydrolase (EC 3.6.1.54), encoded by HPSH_05435 or MetaCyc_GHHZ_492_MONOMER.
- UDP-2,3-bis(3-hydroxytetradecanoyl)-D-glucosamine(2-) + holo-[acyl-carrier protein] <=> (3R)-3-Hydroxytetradecanoyl-[acyl-carrier protein] + UDP-3-O-[(3R)-3-hydroxytetradecanoyl]-D-glucosamine(1-) in the intracellular. (3R)-3-hydroxymyristoyl-[acyl-carrier protein]:UDP-3-O-[(3R)-3-hydroxymyristoyl]-alpha-D-glucosamine N-acetyltransferase (EC 2.3.1.191), encoded by HPSH_01005.
- UDP-3-O-[(3R)-3-hydroxytetradecanoyl]-N-acetyl-alpha-D-glucosamine + holo-[acyl-carrier protein] <=> (3R)-3-Hydroxytetradecanoyl-[acyl-carrier protein] + UDP-N-acetyl-alpha-D-glucosamine(2-) in the intracellular. (R)-3-Hydroxytetradecanoly-[acyl-carrier-protein]:UDP-N-acetyl-glucosamine 3-O-(3-hydroxytetradecanoyl)transferase (EC 2.3.1.129), encoded by HPSH_07115.
- H2O + UDP-3-O-[(3R)-3-hydroxytetradecanoyl]-N-acetyl-alpha-D-glucosamine <=> UDP-3-O-[(3R)-3-hydroxytetradecanoyl]-D-glucosamine(1-) + acetate in the intracellular. UDP-3-O-[(3R)-3-hydroxymyristoyl]-N-acetylglucosamine amidohydrolase (EC 3.5.1.108), encoded by HPSH_02060 or MetaCyc_GHHZ_412_MONOMER.
- H2O + D-glycero-alpha-D-manno-heptose 1,7-bisphosphate <=> D-glycero-alpha-D-manno-heptose 1-phosphate + phosphate in the intracellular. D-glycero-alpha-D-manno-heptose 1,7-bisphosphate 7-phosphohydrolase (EC 3.1.3.83), encoded by HPSH_02510.
- sedoheptulose 7-phosphate(2-) <=> D-glycero-alpha-D-manno-heptose 7-phosphate in the intracellular. D-glycero-alpha-D-manno-heptose 7-phosphate aldose-ketose-isomerase (EC 5.3.1.28), encoded by HPSH_02525.